Path2Models BMID000000141205: Carbon fixation in photosynthetic organisms
Organism: Sulfolobus islandicus (strain L.S.2.15 / Lassen #1)
18 reactions and 35 genes.
The model assigns no subsystems; reactions are grouped by the KEGG pathway of their KEGG reaction, so a group may be only a fragment of its pathway. Arrows are two-way because the pipeline did not curate directions.

1. D-fructose-1,6-bisphosphate D-glyceraldehyde-3-phosphate-lyase (glycerone-phosphate-forming) (MNXR2184_i), EC 4.1.2.13
   D-fructofuranose 1,6-bisphosphate(4-) ⇌ D-glyceraldehyde 3-phosphate + glycerone phosphate  (intracellular)
   Genes: fbp [LS215_1954] or LS215_RS11500 [LS215_2301] or MetaCyc_GHOW_1197_MONOMER or MetaCyc_GHOW_1353_MONOMER or MetaCyc_GHOW_2395_MONOMER or MetaCyc_GHOW_2561_MONOMER or MetaCyc_GHOW_2869_MONOMER

2. D-glyceraldehyde-3-phosphate aldose-ketose-isomerase (MNXR5115_i), EC 5.3.1.1
   glycerone phosphate ⇌ D-glyceraldehyde 3-phosphate  (intracellular)
   Genes: tpiA [LS215_2885] or MetaCyc_GHOW_2992_MONOMER

3. D-glyceraldehyde-3-phosphate:NAD+ oxidoreductase (phosphorylating) (MNXR2549_i), EC 1.2.1.12, 1.2.1.13, 1.2.1.59
   H(+) + NADH(2-) + 3-phosphonato-D-glyceroyl phosphate(4-) ⇌ D-glyceraldehyde 3-phosphate + NAD(+) + phosphate  (intracellular)
   Genes: LS215_RS08385 [LS215_1689]

4. D-glyceraldehyde-3-phosphate:NADP+ oxidoreductase (phosphorylating) (MNXR2550_i), EC 1.2.1.13, 1.2.1.59
   H(+) + 3-phosphonato-D-glyceroyl phosphate(4-) + NADPH ⇌ NADP(+) + D-glyceraldehyde 3-phosphate + phosphate  (intracellular)
   Genes: LS215_RS08385 [LS215_1689] or MetaCyc_GHOW_1750_MONOMER

5. Sedoheptulose-7-phosphate:D-glyceraldehyde-3-phosphate glycolaldehyde transferase (MNXR56324_i), EC 2.2.1.1
   sedoheptulose 7-phosphate(2-) + D-glyceraldehyde 3-phosphate ⇌ D-xylulose 5-phosphate(2-) + D-ribose 5-phosphate  (intracellular)
   Genes: LS215_RS09625 [LS215_1940] or LS215_RS09630 [LS215_1941] or MetaCyc_GHOW_2011_MONOMER

6. D-ribose-5-phosphate aldose-ketose-isomerase (MNXR55894_i), EC 5.3.1.20, 5.3.1.6
   D-ribulose 5-phosphate(2-) ⇌ D-ribose 5-phosphate  (intracellular)
   Genes: rpiA [LS215_1331] or MetaCyc_GHOW_1373_MONOMER

7. D-Fructose 6-phosphate:D-glyceraldehyde-3-phosphate glycolaldehyde transferase (MNXR35646_i), EC 2.2.1.1
   D-xylulose 5-phosphate(2-) + D-erythrose 4-phosphate(2-) ⇌ D-glyceraldehyde 3-phosphate + beta-D-fructofuranose 6-phosphate(2-)  (intracellular)
   Genes: LS215_RS09625 [LS215_1940] or LS215_RS09630 [LS215_1941] or MetaCyc_GHOW_2011_MONOMER

8. D-Fructose-1,6-bisphosphate 1-phosphohydrolase (MNXR39683_i), EC 3.1.3.11
   H2O + D-fructofuranose 1,6-bisphosphate(4-) ⇌ beta-D-fructofuranose 6-phosphate(2-) + phosphate  (intracellular)
   Genes: fbp [LS215_1954]

9. (S)-malate:NADP+ oxidoreductase (MNXR3468_i), EC 1.1.1.299, 1.1.1.82
   H(+) + oxaloacetate + NADPH ⇌ NADP(+) + (S)-malate  (intracellular)
   Genes: LS215_RS14425 [LS215_2892] or MetaCyc_GHOW_2846_MONOMER

10. (S)-malate:NAD+ oxidoreductase (MNXR3464_i), EC 1.1.1.299, 1.1.1.37, 1.1.1.38
   H(+) + NADH(2-) + oxaloacetate ⇌ NAD(+) + (S)-malate  (intracellular)
   Genes: LS215_RS14425 [LS215_2892] or MetaCyc_GHOW_996_MONOMER or MetaCyc_GHOW_1753_MONOMER or MetaCyc_GHOW_2393_MONOMER or MetaCyc_GHOW_2412_MONOMER or MetaCyc_GHOW_2460_MONOMER or MetaCyc_GHOW_2996_MONOMER or MetaCyc_GHOW_2999_MONOMER

11. (S)-malate:NAD+ oxidoreductase (decarboxylating) (MNXR3470_i), EC 1.1.1.38, 1.1.1.39, 1.1.1.40, 4.1.1.3
   NAD(+) + (S)-malate ⇌ NADH(2-) + CO(2) + pyruvate  (intracellular)
   Genes: LS215_RS13010 [LS215_2611] or MetaCyc_GHOW_2711_MONOMER

12. phosphate:oxaloacetate carboxy-lyase (adding phosphate;phosphoenolpyruvate-forming) (MNXR4381_i), EC 4.1.1.31
   H(+) + oxaloacetate + phosphate ⇌ CO(2) + H2O + phosphoenolpyruvate  (intracellular)
   Genes: ppcA [LS215_0069] or LS215_RS02135 [LS215_0433]

13. ATP:oxaloacetate carboxy-lyase (transphosphorylating;phosphoenolpyruvate-forming) (MNXR4383_i), EC 4.1.1.49
   CO(2) + ADP + phosphoenolpyruvate ⇌ ATP + oxaloacetate  (intracellular)
   Genes: ppcA [LS215_0069] or LS215_RS02135 [LS215_0433] or MetaCyc_GHOW_69_MONOMER

14. L-Aspartate:2-oxoglutarate aminotransferase (MNXR32641_i), EC 2.6.1.1
   oxaloacetate + L-glutamate ⇌ 2-oxoglutarate + L-aspartate(1-)  (intracellular)
   Genes: LS215_RS06970 [LS215_1412] or MetaCyc_GHOW_1190_MONOMER or MetaCyc_GHOW_1457_MONOMER

15. L-Alanine:2-oxoglutarate aminotransferase (MNXR32635_i), EC 2.6.1.2
   pyruvate + L-glutamate ⇌ 2-oxoglutarate + L-alanine zwitterion  (intracellular)
   Genes: LS215_RS06970 [LS215_1412]

16. (S)-Malate:NADP+ oxidoreductase(oxaloacetate-decarboxylating) (MNXR3471_i), EC 1.1.1.38, 1.1.1.39, 1.1.1.40, 4.1.1.3
   CO(2) + pyruvate + NADPH ⇌ NADP(+) + (S)-malate  (intracellular)
   Genes: MetaCyc_GHOW_2711_MONOMER

17. Sedoheptulose 1,7-bisphosphate D-glyceraldehyde-3-phosphate-lyase (MNXR2186_i), EC 4.1.2.-, 4.1.2.13
   D-erythrose 4-phosphate(2-) + glycerone phosphate ⇌ sedoheptulose 1,7-bisphosphate(4-)  (intracellular)
   Genes: fbp [LS215_1954] or LS215_RS11500 [LS215_2301]

18. ATP:3-phospho-D-glycerate 1-phosphotransferase (MNXR4189_i), EC 2.7.2.3
   3-phosphonato-D-glyceroyl phosphate(4-) + ADP ⇌ 3-phospho-D-glycerate + ATP  (intracellular)
   Genes: LS215_RS08380 [LS215_1688] or MetaCyc_GHOW_1749_MONOMER

Genes: fbp, LS215_RS11500, MetaCyc_GHOW_1197_MONOMER, MetaCyc_GHOW_1353_MONOMER, MetaCyc_GHOW_2395_MONOMER, MetaCyc_GHOW_2561_MONOMER, MetaCyc_GHOW_2869_MONOMER, tpiA, MetaCyc_GHOW_2992_MONOMER, LS215_RS08380, MetaCyc_GHOW_1749_MONOMER, LS215_RS08385, MetaCyc_GHOW_1750_MONOMER, LS215_RS14425, MetaCyc_GHOW_996_MONOMER, MetaCyc_GHOW_1753_MONOMER, MetaCyc_GHOW_2393_MONOMER, MetaCyc_GHOW_2412_MONOMER, MetaCyc_GHOW_2460_MONOMER, MetaCyc_GHOW_2996_MONOMER, MetaCyc_GHOW_2999_MONOMER, LS215_RS09625, LS215_RS09630, MetaCyc_GHOW_2011_MONOMER, rpiA, MetaCyc_GHOW_1373_MONOMER, LS215_RS06970, MetaCyc_GHOW_1190_MONOMER, MetaCyc_GHOW_1457_MONOMER, ppcA, LS215_RS02135, LS215_RS13010, MetaCyc_GHOW_2711_MONOMER, MetaCyc_GHOW_69_MONOMER, MetaCyc_GHOW_2846_MONOMER